Benzoate degradation in Campylobacter fetus subsp. testudinum Sp3
Subsystem of 1244529.3 (emmamglass/PATHGENN), a genome-scale metabolic model of Campylobacter fetus subsp. testudinum Sp3. It holds 3 reactions and 5 genes.
The model file names no subsystems; reactions are grouped by the subsystem or pathway that their identifiers have in BiGG, VMH, KEGG or MetaCyc, so a group may be only a fragment of its pathway.
The model names genes by KEGG entries, such as camp:CFT03427_0316. These are probably homologs, not this organism's own genes.

- 2-Hydroxymuconate ⇌ 4-Oxalocrotonate in the cytosol. 4-oxalocrotonate tautomerase (EC 5.3.2.-, 5.3.2.6), encoded by camp:CFT03427_0316 or camp:CFT03427_1435.
- 4-Carboxymuconolactone + H+ → 3-oxoadipate-enol-lactone + CO2 in the cytosol. 4-Carboxymuconolactone carboxy-lyase (EC 4.1.1.44), encoded by camp:CFT03427_1734 or hhm:BN341_12140.
- 4-Carboxymuconolactone → 3-Carboxy-cis,cis-muconate + H+ in the cytosol. 2-Carboxy-2,5-dihydro-5-oxofuran-2-acetate lyase (decyclizing) (EC 5.5.1.2), encoded by smul:SMUL_2590.

Genes: camp:CFT03427_0316, camp:CFT03427_1435, camp:CFT03427_1734, hhm:BN341_12140, smul:SMUL_2590